A KEGG organism pathway
Organism: Cellulomonas xiejunii (Prokaryotes > Bacteria > Actinomycetota > Cellulomonas)
The steps and any description are KEGG's general ones. This genome's genes are matched to them by orthology.

[Reaction sequence 1 (genes listed for only part of it)]
(1) Sulfate => Adenylyl sulfate. ATP + Sulfate <=> Diphosphate + Adenylyl sulfate (R00529, EC 2.7.7.4). Catalysed by sulfate adenylyltransferase subunit 1: NP048_08645; sulfate adenylyltransferase subunit 2: cysD (NP048_08650).
(2) Adenylyl sulfate => 3'-Phosphoadenylyl sulfate. Reaction R00509. No gene is listed for this step.
(3) 3'-Phosphoadenylyl sulfate => Sulfite. Thioredoxin + 3'-Phosphoadenylyl sulfate <=> Thioredoxin disulfide + Sulfite + Adenosine 3',5'-bisphosphate (R02021, EC 1.8.4.8). Catalysed by phosphoadenosine phosphosulfate reductase: NP048_08655.
(4) Sulfite => Hydrogen sulfide. Hydrogen sulfide + 3 NADP+ + 3 H2O <=> Sulfite + 3 NADPH + 3 H+ (R00858, EC 1.8.1.2). Catalysed by sulfite reductase (NADPH) flavoprotein alpha-component: NP048_08920. Alternatively: Hydrogen sulfide + 6 Oxidized ferredoxin + 3 H2O <=> Sulfite + 6 Reduced ferredoxin + 6 H+ (R00859, EC 1.8.7.1). Catalysed by sulfite reductase (ferredoxin): NP048_08665.

[Further reactions]
Hydrogen sulfide => L-Cysteine. O-Acetyl-L-serine + Hydrogen sulfide <=> L-Cysteine + Acetate (R00897, EC 2.5.1.47). Catalysed by cysteine synthase: cysK (NP048_06920).

This pathway is Sulfur cycle - Cellulomonas xiejunii.
KEGG pathway cxie01320
Class: Pathway map

[Modules complete in this genome]
Cysteine biosynthesis, serine => cysteine (M00021)
